Alanine biosynthesis|Leucine Biosynthesis|Isoleucine degradation|Aminotransferases:Aromatic Pathway and More, A work in progress|Pyruvate Alanine Serine Interconversions|Dehydrogenase complexes|Branched-Chain Amino Acid Biosynthesis|Leucine Degradation and HMG-CoA Metabolism|Methionine Salvage|Branched chain amino acid degradation regulons|Valine degradation in an organism or community that the file does not name
Subsystem of AAA044D11Balanced (celawson87/reverseEcology), a genome-scale metabolic model of an organism or community that the file does not name. It holds 3 reactions and 1 gene.

1. L-Leucine:2-oxoglutarate aminotransferase (rxn00806), EC 2.6.1.42, 2.6.1.6, 2.6.1.67
   2-Oxoglutarate + L-Leucine ⇌ L-Glutamate + 4MOP  (cytoplasm)
   Genes: kb|g.236171.CDS.1056

2. L-Isoleucine:2-oxoglutarate aminotransferase (rxn01575), EC 2.6.1.42
   2-Oxoglutarate + L-Isoleucine ⇌ L-Glutamate + 3MOP  (cytoplasm)
   Genes: kb|g.236171.CDS.1056

3. L-Valine:2-oxoglutarate aminotransferase (rxn00903), EC 2.6.1.42, 2.6.1.6
   L-Valine + 2-Oxoglutarate ⇌ 3-Methyl-2-oxobutanoate + L-Glutamate  (cytoplasm)
   Genes: kb|g.236171.CDS.1056